One subsystem of Model Exported from COBRA Toolbox (emilpaulitz/PCM), a genome-scale metabolic model of an organism or community that the file does not name: 5 reactions and 1 gene.

- (S)-3-Hydroxy-3-methylglutaryl-CoA → [FA0705] CoA 2:0 [Acetyl coenzyme A] + 4 H+, proton + Acetoacetate in the chloroplast. (S)-3-hydroxy-3-methylglutaryl-CoA acetoacetate-lyase (acetyl-CoA-forming), no gene assigned. Evidence and GPR from Uniprot or BRENDA
- (S)-3-Hydroxy-3-methylglutaryl-CoA → H2O, water + 3-Methylglutaconyl-CoA in the chloroplast. (S)-3-hydroxy-3-methylglutaryl-CoA hydro-lyase (trans-3-methylglutaconyl-CoA-forming), no gene assigned. Evidence and GPR from Uniprot or BRENDA
- alpha-Ketoglutarate, 2-Oxoglutarate + L-Leucine → Glutamate + 4-Methyl-2-oxopentanoate in the chloroplast. L-Leucine:2-oxoglutarate aminotransferase (EC 2.6.1.42), encoded by ATJea_3G45270.
- Glutamate + 4-Methyl-2-oxopentanoate → alpha-Ketoglutarate, 2-Oxoglutarate + L-Leucine in the chloroplast. L-Leucine:2-oxoglutarate aminotransferase (reversible) (EC 2.6.1.42), encoded by ATJea_3G45270.
- 4-Methyl-2-oxopentanoate + Coenzyme A + Nicotinamide adenine dinucleotide → Nicotinamide adenine dinucleotide - reduced + 3-Methylbutanoyl-CoA + CO2, carbon dioxide in the chloroplast. 4-methyl-2-oxopentanoate:NAD+ oxidoreductase (CoA-mehtylpropanoylating), no gene assigned. Evidence and GPR from Uniprot or BRENDA

Subsystem: MetaCyc:L-leucine degradation I